One subsystem of LLm1 (Chrats-Melkonian/mi_cheese), a genome-scale metabolic model of an organism or community that the file does not name: 108 reactions and 124 genes.
The model file names no subsystems; reactions are grouped by the subsystem or pathway that their identifiers have in BiGG, VMH, KEGG or MetaCyc, so a group may be only a fragment of its pathway.

1. 2  hydroxymethyl phenol transport inout via proton symport
   H+ [extracellular space] + 2 Hydroxymethyl phenol [extracellular space] <-> H+ [cytosol] + 2 Hydroxymethyl phenol [cytosol]

2. 2 Phosphoglycolate transport inout via proton symport
   H+ [extracellular space] + 2-Phosphoglycolate [extracellular space] <-> 2-Phosphoglycolate [cytosol] + H+ [cytosol]

3. 3  CMP transport in via proton symport
   3'-cmp [extracellular space] + H+ [extracellular space] <-> H+ [cytosol] + 3'-cmp [cytosol]

4. N-Acetyl-D-glucosamine transport via PEP:Pyr PTS
   Phosphoenolpyruvate [cytosol] + N-Acetyl-D-glucosamine [extracellular space] -> N-Acetyl-D-glucosamine 6-phosphate [cytosol] + Pyruvate [cytosol]
   Genes: CHCC10675_ID_32_101 and CHCC10675_ID_32_102

5. L-alanine transport via ABC system
   ATP [cytosol] + H2O [cytosol] + L-Alanine [extracellular space] -> ADP [cytosol] + L-Alanine [cytosol] + H+ [cytosol] + Phosphate [cytosol]
   Genes: CHCC10675_ID_16_13 or (CHCC10675_ID_28_21 and CHCC10675_ID_32_67)

6. L-arabinose transport via ABC system, EC 3.6.3.17
   ATP [cytosol] + H2O [cytosol] + L-Arabinose [extracellular space] -> ADP [cytosol] + L-Arabinose [cytosol] + H+ [cytosol] + Phosphate [cytosol]
   Genes: CHCC10675_ID_18_103

7. L-arabinose transport via proton symport
   L-Arabinose [extracellular space] + H+ [extracellular space] <-> L-Arabinose [cytosol] + H+ [cytosol]
   Genes: CHCC10675_ID_11_22

8. Arbutin transport via PEPPyr PTS
   Phosphoenolpyruvate [cytosol] + Arbutin [extracellular space] -> Arbutin 6-phosphate [cytosol] + Pyruvate [cytosol]
   Genes: CHCC10675_ID_10_57 and CHCC10675_ID_32_101 and CHCC10675_ID_32_102

9. L-aspartate transport via ABC system, EC 3.6.3.21
   ATP [cytosol] + H2O [cytosol] + L-Aspartate [extracellular space] -> ADP [cytosol] + L-Aspartate [cytosol] + H+ [cytosol] + Phosphate [cytosol]
   Genes: CHCC10675_ID_22_77

10. Calcium efflux  via ABC system, EC 3.6.3, 3.6.3.8
   ATP [cytosol] + Calcium [cytosol] + H2O [cytosol] -> ADP [cytosol] + H+ [cytosol] + Phosphate [cytosol] + Calcium [extracellular space]
   Genes: CHCC10675_ID_33_8

11. Cadmium transport out via ABC system, EC 3.6.3.46
   ATP [cytosol] + Cadmium [cytosol] + H2O [cytosol] -> ADP [cytosol] + H+ [cytosol] + Phosphate [cytosol] + Cadmium [extracellular space]
   Genes: CHCC10675_ID_22_84 or CHCC10675_ID_32_79

12. Cadminum transport out via antiport
   Cadmium [cytosol] + H+ [extracellular space] + Potassium [extracellular space] -> H+ [cytosol] + Potassium [cytosol] + Cadmium [extracellular space]
   Genes: CHCC10675_ID_29_19

13. Cellobiose transport via PEP:Pyr PTS
   Phosphoenolpyruvate [cytosol] + Cellobiose [extracellular space] -> Pyruvate [periplasm] + 6pgg c [cytosol]
   Genes: CHCC10675_ID_32_149

14. Choline transport via ABC system
   ATP [cytosol] + H2O [cytosol] + Choline [extracellular space] -> ADP [cytosol] + Choline [cytosol] + H+ [cytosol] + Phosphate [cytosol]
   Genes: (CHCC10675_ID_16_92 and CHCC10675_ID_2_44) or (CHCC10675_ID_40_2 and CHCC10675_ID_40_3)

15. Cobalt transport via ABC system
   ATP [cytosol] + H2O [cytosol] + Co2+ [extracellular space] -> ADP [cytosol] + Co2+ [cytosol] + H+ [cytosol] + Phosphate [cytosol]
   Genes: CHCC10675_ID_32_84 or (CHCC10675_ID_16_45 and CHCC10675_ID_16_46) or (CHCC10675_ID_16_114 and CHCC10675_ID_16_115 and CHCC10675_ID_16_116)

16. L-carnitine transport via ABC system
   ATP [cytosol] + H2O [cytosol] + L-Carnitine [extracellular space] -> ADP [cytosol] + L-Carnitine [cytosol] + H+ [cytosol] + Phosphate [cytosol]
   Genes: (CHCC10675_ID_16_92 and CHCC10675_ID_2_44) or (CHCC10675_ID_40_2 and CHCC10675_ID_40_3)

17. Cytosine transport in via proton symport
   Cytosine [extracellular space] + H+ [extracellular space] -> Cytosine [cytosol] + H+ [cytosol]

18. Copper export via ATPase, EC 3.6.3.4
   ATP [cytosol] + Cu2+ [cytosol] + H2O [cytosol] -> ADP [cytosol] + H+ [cytosol] + Phosphate [cytosol] + Cu2+ [extracellular space]
   Genes: CHCC10675_ID_38_71 or CHCC10675_ID_40_18 or CHCC10675_ID_41_36

19. Diacetyl transport out via proton antiport
   H+ [extracellular space] + Diacetyl [cytosol] -> H+ [cytosol] + Diacetyl [extracellular space]

20. D-alanine transport via proton symport
   D-Alanine [extracellular space] + H+ [extracellular space] <-> D-Alanine [cytosol] + H+ [cytosol]
   Genes: CHCC10675_ID_16_14

21. Dodecanoate transport via proton symport
   Dodecanoate (n-C12:0) [periplasm] + H+ [periplasm] -> Dodecanoate (n-C12:0) [cytosol] + H+ [cytosol]

22. Dextrin transport in via proton symport
   H+ [extracellular space] + Dextrin [extracellular space] -> H+ [cytosol] + Dextrin [cytosol]

23. Dipeptide transport via ABC system  cgly
   ATP [cytosol] + H2O [cytosol] + Cys-Gly [extracellular space] -> ADP [cytosol] + Cys-Gly [cytosol] + H+ [cytosol] + Phosphate [cytosol]
   Genes: CHCC10675_ID_16_22 and CHCC10675_ID_16_23 and CHCC10675_ID_16_24 and CHCC10675_ID_16_26

24. D-serine transport via proton symport
   H+ [extracellular space] + D-Serine [extracellular space] <-> H+ [cytosol] + D-Serine [cytosol]
   Genes: CHCC10675_ID_16_14

25. Iron (II) transport via ABC system
   ATP [cytosol] + H2O [cytosol] + Fe2+ [extracellular space] -> ADP [cytosol] + Fe2+ [cytosol] + H+ [cytosol] + Phosphate [cytosol]
   Genes: CHCC10675_ID_11_5 or CHCC10675_ID_16_18 or CHCC10675_ID_32_164 or (CHCC10675_ID_32_164 and CHCC10675_ID_32_165)

26. Iron (III) transport via ABC system, EC 3.6.3.30
   ATP [cytosol] + H2O [cytosol] + Fe3+ [extracellular space] -> ADP [cytosol] + Fe3+ [cytosol] + H+ [cytosol] + Phosphate [cytosol]
   Genes: CHCC10675_ID_11_5 or CHCC10675_ID_16_42 or CHCC10675_ID_61_9

27. Folate transport via proton simport
   H+ [extracellular space] + Folate [extracellular space] <-> H+ [cytosol] + Folate [cytosol]

28. Formate transport in via proton symport
   Formate [extracellular space] + H+ [extracellular space] -> Formate [cytosol] + H+ [cytosol]
   Genes: CHCC10675_ID_2_47

29. D-fructose transport via PEP:Pyr PTS
   Phosphoenolpyruvate [cytosol] + D-Fructose [extracellular space] -> D-Fructose 1-phosphate [cytosol] + Pyruvate [cytosol]
   Genes: CHCC10675_ID_2_38 or (CHCC10675_ID_2_38 and CHCC10675_ID_32_101 and CHCC10675_ID_32_102) or (CHCC10675_ID_32_101 and CHCC10675_ID_32_102 and CHCC10675_ID_58_21)

30. D-glucosamine transport via PEP:Pyr PTS
   Phosphoenolpyruvate [cytosol] + D-Glucosamine [extracellular space] -> D-Glucosamine 6-phosphate [cytosol] + Pyruvate [cytosol]
   Genes: (CHCC10675_ID_10_56 and CHCC10675_ID_32_101 and CHCC10675_ID_32_102) or (CHCC10675_ID_58_20 and CHCC10675_ID_58_21 and CHCC10675_ID_58_22)

31. D gluconate transport via proton symport
   H+ [extracellular space] + D Gluconate [extracellular space] -> H+ [cytosol] + D Gluconate [cytosol]
   Genes: CHCC10675_ID_59_11

32. D-gluconate transport via proton symport, reversible
   D-Gluconate [extracellular space] + H+ [extracellular space] <-> D-Gluconate [cytosol] + H+ [cytosol]
   Genes: CHCC10675_ID_59_11

33. D-glucose transport via PEP:Pyr PTS
   Phosphoenolpyruvate [cytosol] + D-Glucose [extracellular space] -> D-Glucose 6-phosphate [cytosol] + Pyruvate [cytosol]
   Genes: CHCC10675_ID_10_56 or (CHCC10675_ID_32_101 and CHCC10675_ID_32_102) or (CHCC10675_ID_58_20 and CHCC10675_ID_58_21 and CHCC10675_ID_58_22)

34. D-glucuronate transport via proton symport, reversible
   D-Glucuronate [extracellular space] + H+ [extracellular space] <-> D-Glucuronate [cytosol] + H+ [cytosol]

35. L-glutamine transport via ABC system, EC 3.6.3.21
   ATP [cytosol] + H2O [cytosol] + L-Glutamine [extracellular space] -> ADP [cytosol] + L-Glutamine [cytosol] + H+ [cytosol] + Phosphate [cytosol]
   Genes: CHCC10675_ID_16_93 or CHCC10675_ID_76_17 or (CHCC10675_ID_2_15 and CHCC10675_ID_2_16 and CHCC10675_ID_2_17)

36. L-glutamate transport via ABC system, EC 3.6.3.21
   ATP [cytosol] + H2O [cytosol] + L-Glutamate [extracellular space] -> ADP [cytosol] + L-Glutamate [cytosol] + H+ [cytosol] + Phosphate [cytosol]
   Genes: CHCC10675_ID_22_77 or (CHCC10675_ID_76_17 and CHCC10675_ID_76_18)

37. Glycerol 3 phosphate transport in via proton symport
   Glycerol 3-phosphate [extracellular space] + H+ [extracellular space] -> Glycerol 3-phosphate [cytosol] + H+ [cytosol]
   Genes: CHCC10675_ID_27_82

38. Glycine transport via ABC system
   ATP [cytosol] + H2O [cytosol] + Glycine [periplasm] -> ADP [cytosol] + Glycine [cytosol] + H+ [cytosol] + Phosphate [cytosol]
   Genes: CHCC10675_ID_39_20

39. Glycine betaine transport via ABC system
   ATP [cytosol] + H2O [cytosol] + Glycine betaine [extracellular space] -> ADP [cytosol] + Glycine betaine [cytosol] + H+ [cytosol] + Phosphate [cytosol]
   Genes: (CHCC10675_ID_11_77 and CHCC10675_ID_11_78) or (CHCC10675_ID_16_92 and CHCC10675_ID_2_44) or (CHCC10675_ID_40_2 and CHCC10675_ID_40_3)

40. Glycine betaine transport via proton symport, reversible
   Glycine betaine [extracellular space] + H+ [extracellular space] <-> Glycine betaine [cytosol] + H+ [cytosol]

41. Sn-Glycerol 3-phosphate transport via ABC system, EC 3.6.3.20
   ATP [cytosol] + H2O [cytosol] + Glycerol 3-phosphate [extracellular space] -> ADP [cytosol] + Glycerol 3-phosphate [cytosol] + H+ [cytosol] + Phosphate [cytosol]
   Genes: CHCC10675_ID_18_103 or (CHCC10675_ID_10_50 and CHCC10675_ID_29_98)

42. Glycerol-3-phosphate : phosphate antiporter
   Phosphate [cytosol] + Glycerol 3-phosphate [extracellular space] -> Glycerol 3-phosphate [cytosol] + Phosphate [extracellular space]
   Genes: CHCC10675_ID_27_82

43. Glycerol transport via uniport (facilitated diffusion)
   Glycerol [extracellular space] -> Glycerol [cytosol]
   Genes: CHCC10675_ID_37_5

44. Hexadecanoate transport via proton symport
   H+ [periplasm] + Hexadecanoate (n-C16:0) [periplasm] -> H+ [cytosol] + Hexadecanoate (n-C16:0) [cytosol]
   Genes: CHCC10675_ID_1_37

45. L-histidine transport via ABC system, EC 3.6.3.21
   ATP [cytosol] + H2O [cytosol] + L-Histidine [extracellular space] -> ADP [cytosol] + H+ [cytosol] + L-Histidine [cytosol] + Phosphate [cytosol]
   Genes: CHCC10675_ID_32_13

46. L histidine reversible transport via proton symport
   H+ [extracellular space] + L-Histidine [extracellular space] <-> H+ [cytosol] + L-Histidine [cytosol]
   Genes: CHCC10675_ID_39_16

47. Ydroxyphenylacetate transport in via proton symporter
   H+ [extracellular space] + 4-Hydroxyphenylacetate [extracellular space] <-> H+ [cytosol] + 4-Hydroxyphenylacetate [cytosol]

48. Hydroquinone transport inout via proton symport
   H+ [extracellular space] + Hydroquinone [extracellular space] <-> H+ [cytosol] + Hydroquinone [cytosol]

49. L-isoleucine transport via ABC system
   ATP [cytosol] + H2O [cytosol] + L-Isoleucine [extracellular space] -> ADP [cytosol] + H+ [cytosol] + L-Isoleucine [cytosol] + Phosphate [cytosol]
   Genes: CHCC10675_ID_28_21 and CHCC10675_ID_32_67

50. L isoleucine reversible transport via proton symport
   H+ [extracellular space] + L-Isoleucine [extracellular space] <-> H+ [cytosol] + L-Isoleucine [cytosol]
   Genes: CHCC10675_ID_29_25 or CHCC10675_ID_82_1

51. Potassium ABC transporter, EC 3.6.3.12
   ATP [cytosol] + H2O [cytosol] + Potassium [extracellular space] -> ADP [cytosol] + H+ [cytosol] + Potassium [cytosol] + Phosphate [cytosol]
   Genes: CHCC10675_ID_71_24 and CHCC10675_ID_71_25 and CHCC10675_ID_71_26

52. Potassium transport via uniport (facilitated diffusion)
   Potassium [extracellular space] -> Potassium [cytosol]
   Genes: CHCC10675_ID_23_34

53. Lactose transport via PEP:Pyr PTS
   Phosphoenolpyruvate [cytosol] + Lactose [extracellular space] -> Pyruvate [cytosol] + Lactose-6-phosphate [cytosol]
   Genes: CHCC10675_ID_88_6 and CHCC10675_ID_88_7

54. Lactose transport via ABC system (import)
   ATP [cytosol] + H2O [cytosol] + Lactose [extracellular space] -> ADP [cytosol] + H+ [cytosol] + Lactose [cytosol] + Phosphate [cytosol]
   Genes: CHCC10675_ID_18_103

55. L-leucine transport via ABC system
   ATP [cytosol] + H2O [cytosol] + L-Leucine [extracellular space] -> ADP [cytosol] + H+ [cytosol] + L-Leucine [cytosol] + Phosphate [cytosol]
   Genes: CHCC10675_ID_28_21 and CHCC10675_ID_32_67

56. L leucine reversible transport via proton symport
   H+ [extracellular space] + L-Leucine [extracellular space] <-> H+ [cytosol] + L-Leucine [cytosol]
   Genes: CHCC10675_ID_29_25 or CHCC10675_ID_82_1

57. L-leucine transport in via sodium symport
   L-Leucine [periplasm] + Sodium [periplasm] <-> L-Leucine [cytosol] + Sodium [cytosol]

58. Namalate symporter
   L-Malate [extracellular space] + Sodium [extracellular space] -> L-Malate [cytosol] + Sodium [cytosol]
   Genes: CHCC10675_ID_23_20

59. Maltose transport via ABC system, EC 3.6.3.19
   ATP [cytosol] + H2O [cytosol] + Maltose [extracellular space] -> ADP [cytosol] + H+ [cytosol] + Maltose [cytosol] + Phosphate [cytosol]
   Genes: (CHCC10675_ID_10_50 and CHCC10675_ID_29_98) or (CHCC10675_ID_11_31 and CHCC10675_ID_18_103) or (CHCC10675_ID_29_97 and CHCC10675_ID_29_98) or (CHCC10675_ID_29_96 and CHCC10675_ID_29_97 and CHCC10675_ID_29_98)

60. Maltose transport via PEP:Pyr PTS
   Phosphoenolpyruvate [cytosol] + Maltose [extracellular space] -> Maltose 6'-phosphate [cytosol] + Pyruvate [cytosol]
   Genes: CHCC10675_ID_32_101 and CHCC10675_ID_32_102

61. D-mannose transport via PEP:Pyr PTS
   Phosphoenolpyruvate [cytosol] + D-Mannose [extracellular space] -> D-Mannose 6-phosphate [cytosol] + Pyruvate [cytosol]
   Genes: (CHCC10675_ID_32_101 and CHCC10675_ID_32_102) or (CHCC10675_ID_58_20 and CHCC10675_ID_58_21 and CHCC10675_ID_58_22)

62. L-methionine transport via ABC system
   ATP [cytosol] + H2O [cytosol] + L-Methionine [extracellular space] -> ADP [cytosol] + H+ [cytosol] + L-Methionine [cytosol] + Phosphate [cytosol]
   Genes: (CHCC10675_ID_16_48 and CHCC10675_ID_16_49) or (CHCC10675_ID_16_48 and CHCC10675_ID_16_49 and CHCC10675_ID_16_53) or (CHCC10675_ID_2_15 and CHCC10675_ID_2_16 and CHCC10675_ID_2_17)

63. L methionine S oxide transport via ABC system
   ATP [cytosol] + H2O [cytosol] + L Methionine S oxide [extracellular space] -> ADP [cytosol] + H+ [cytosol] + Phosphate [cytosol] + L Methionine S oxide [cytosol]
   Genes: (CHCC10675_ID_16_48 and CHCC10675_ID_16_49) or (CHCC10675_ID_2_15 and CHCC10675_ID_2_16 and CHCC10675_ID_2_17)

64. L methionine R oxide transport via ABC system
   ATP [cytosol] + H2O [cytosol] + L methionine R oxide [extracellular space] -> ADP [cytosol] + H+ [cytosol] + Phosphate [cytosol] + L methionine R oxide [cytosol]
   Genes: (CHCC10675_ID_16_48 and CHCC10675_ID_16_49) or (CHCC10675_ID_2_15 and CHCC10675_ID_2_16 and CHCC10675_ID_2_17)

65. Magnesium transport via ABC system, EC 3.6.3.2
   ATP [cytosol] + H2O [cytosol] + Magnesium [extracellular space] -> ADP [cytosol] + H+ [cytosol] + Magnesium [cytosol] + Phosphate [cytosol]
   Genes: CHCC10675_ID_11_44

66. Manganese transport via ABC system, EC 3.6.3.35
   ATP [cytosol] + H2O [cytosol] + Mn2+ [extracellular space] -> ADP [cytosol] + H+ [cytosol] + Mn2+ [cytosol] + Phosphate [cytosol]
   Genes: CHCC10675_ID_12_1 or CHCC10675_ID_1_35 or CHCC10675_ID_28_7 or CHCC10675_ID_42_14 or (CHCC10675_ID_28_5 and CHCC10675_ID_28_6 and CHCC10675_ID_28_7)

67. Mannitol transport via PEP:Pyr PTS
   Phosphoenolpyruvate [cytosol] + D-Mannitol [extracellular space] -> D-Mannitol 1-phosphate [cytosol] + Pyruvate [cytosol]
   Genes: CHCC10675_ID_32_25 or CHCC10675_ID_32_27 or (CHCC10675_ID_32_101 and CHCC10675_ID_32_102 and CHCC10675_ID_32_25)

68. Manganese transport in via proton symport
   H+ [extracellular space] + Mn2+ [extracellular space] -> H+ [cytosol] + Mn2+ [cytosol]
   Genes: CHCC10675_ID_22_4 or CHCC10675_ID_7_78

69. Sodium proton antiporter (H:NA is 2)
   Sodium [cytosol] + 2 H+ [extracellular space] -> 2 H+ [cytosol] + Sodium [extracellular space]
   Genes: CHCC10675_ID_10_11 or CHCC10675_ID_22_7 or CHCC10675_ID_37_10

70. Nickel transport via ABC system, EC 3.6.3.24
   ATP [cytosol] + H2O [cytosol] + Nickel [extracellular space] -> ADP [cytosol] + H+ [cytosol] + Nickel [cytosol] + Phosphate [cytosol]
   Genes: CHCC10675_ID_2_51 or CHCC10675_ID_39_1

71. Nitrite transport in via proton symport, reversible
   H+ [extracellular space] + Nitrite [extracellular space] <-> H+ [cytosol] + Nitrite [cytosol]

72. Nitrate transport in via proton symport
   H+ [extracellular space] + Nitrate [extracellular space] -> H+ [cytosol] + Nitrate [cytosol]

73. O-antigen unit (O5) translocase
   H+ [periplasm] + Undecaprenyl diphosphate galactose-rhamnose-mannose-abequose-acetyl [cytosol] -> H+ [cytosol] + Undecaprenyl diphosphate galactose-rhamnose-mannose-abequose-acetyl [periplasm]

74. O-antigen unit (O5) translocase
   Undecaprenyl diphosphate galactose-rhamnose-mannose-abequose-acetyl [periplasm] -> Undecaprenyl diphosphate galactose-rhamnose-mannose-abequose-acetyl [extracellular space]

75. Octadecanoate transport via proton symport
   H+ [periplasm] + Octadecanoate (n-C18:0) [periplasm] -> H+ [cytosol] + Octadecanoate (n-C18:0) [cytosol]

76. Octadecenoate transport via proton symport
   H+ [periplasm] + Octadecenoate (n-C18:1) [periplasm] -> H+ [cytosol] + Octadecenoate (n-C18:1) [cytosol]

77. Pdima translocase
   Phthiocerol dimycocerosate A (Mtb) [cytosol] -> Phthiocerol dimycocerosate A (Mtb) [extracellular space]

78. L phenylalanine reversible transport via proton symport
   H+ [extracellular space] + L-Phenylalanine [extracellular space] <-> H+ [cytosol] + L-Phenylalanine [cytosol]
   Genes: CHCC10675_ID_39_16

79. Phosphate transport via ABC system, EC 3.6.3.27
   ATP [cytosol] + H2O [cytosol] + Phosphate [extracellular space] -> ADP [cytosol] + H+ [cytosol] + 2 Phosphate [cytosol]
   Genes: CHCC10675_ID_58_12 or (CHCC10675_ID_58_10 and CHCC10675_ID_58_12 and CHCC10675_ID_58_7 and CHCC10675_ID_58_9)

80. L-proline transport via ABC system
   ATP [cytosol] + H2O [cytosol] + L-Proline [extracellular space] -> ADP [cytosol] + H+ [cytosol] + Phosphate [cytosol] + L-Proline [cytosol]
   Genes: (CHCC10675_ID_11_77 and CHCC10675_ID_11_78) or (CHCC10675_ID_16_92 and CHCC10675_ID_2_44) or (CHCC10675_ID_40_2 and CHCC10675_ID_40_3)

81. Riboflavin transport in via proton symport
   H+ [extracellular space] + Riboflavin [extracellular space] -> H+ [cytosol] + Riboflavin [cytosol]
   Genes: CHCC10675_ID_45_22

82. L-rhamnose transport (ATP-dependent)
   ATP [cytosol] + H2O [cytosol] + L-Rhamnose [extracellular space] -> ADP [cytosol] + H+ [cytosol] + Phosphate [cytosol] + L-Rhamnose [cytosol]
   Genes: CHCC10675_ID_16_21 and CHCC10675_ID_17_1 and CHCC10675_ID_17_5

83. Salicin transport via PEP:Pyr PTS
   Phosphoenolpyruvate [cytosol] + Salicin [extracellular space] -> Pyruvate [cytosol] + Salicin 6-phosphate [cytosol]
   Genes: CHCC10675_ID_10_57 and CHCC10675_ID_32_101 and CHCC10675_ID_32_102

84. L-serine transport via ABC system (periplasm)
   ATP [cytosol] + H2O [cytosol] + L-Serine [periplasm] -> ADP [cytosol] + H+ [cytosol] + Phosphate [cytosol] + L-Serine [cytosol]
   Genes: CHCC10675_ID_39_20

85. L serine reversible transport via proton symport
   H+ [extracellular space] + L-Serine [extracellular space] <-> H+ [cytosol] + L-Serine [cytosol]
   Genes: CHCC10675_ID_16_14

86. Sulfate transport in via proton symport
   H+ [extracellular space] + Sulfate [extracellular space] -> H+ [cytosol] + Sulfate [cytosol]
   Genes: CHCC10675_ID_32_48

87. Spermidine transport via ABC system, EC 3.6.3.31
   ATP [cytosol] + H2O [cytosol] + Spermidine [extracellular space] -> ADP [cytosol] + H+ [cytosol] + Phosphate [cytosol] + Spermidine [cytosol]
   Genes: CHCC10675_ID_35_5 and CHCC10675_ID_35_6 and CHCC10675_ID_35_7 and CHCC10675_ID_35_8

88. Sulfur diffusion
   Sulfur [extracellular space] <-> Sulfur [cytosol]
   Genes: none (spontaneous)

89. Sucrose transport via PEP:Pyr PTS
   Phosphoenolpyruvate [cytosol] + Sucrose [extracellular space] -> Pyruvate [cytosol] + Sucrose 6-phosphate [cytosol]
   Genes: CHCC10675_ID_10_57 or (CHCC10675_ID_10_57 and CHCC10675_ID_32_101 and CHCC10675_ID_32_102) or (CHCC10675_ID_32_101 and CHCC10675_ID_32_102 and CHCC10675_ID_7_28)

90. Sulfate transport via ABC system, EC 3.6.3.25
   ATP [cytosol] + H2O [cytosol] + Sulfate [extracellular space] -> ADP [cytosol] + H+ [cytosol] + Phosphate [cytosol] + Sulfate [cytosol]
   Genes: CHCC10675_ID_61_9 or CHCC10675_ID_85_4

91. Trehalose transport via PEP:Pyr PTS, EC 2.7.1.69
   Phosphoenolpyruvate [cytosol] + Trehalose [extracellular space] -> Pyruvate [cytosol] + Alpha,alpha'-Trehalose 6-phosphate [cytosol]
   Genes: CHCC10675_ID_32_101 and CHCC10675_ID_32_102

92. L tryptophan reversible transport via proton symport
   H+ [extracellular space] + L-Tryptophan [extracellular space] <-> H+ [cytosol] + L-Tryptophan [cytosol]
   Genes: CHCC10675_ID_39_16

93. Thiosulfate transport via ABC system, EC 3.6.3.25
   ATP [cytosol] + H2O [cytosol] + Thiosulfate [extracellular space] -> ADP [cytosol] + H+ [cytosol] + Phosphate [cytosol] + Thiosulfate [cytosol]
   Genes: CHCC10675_ID_61_9 or CHCC10675_ID_85_4

94. Tetradecanoate transport via proton symport
   H+ [periplasm] + Tetradecanoate (n-C14:0) [periplasm] -> H+ [cytosol] + Tetradecanoate (n-C14:0) [cytosol]

95. L tyrosine reversible transport via proton symport
   H+ [extracellular space] + L-Tyrosine [extracellular space] <-> H+ [cytosol] + L-Tyrosine [cytosol]
   Genes: CHCC10675_ID_39_16

96. Uracil transport in via proton symport
   H+ [extracellular space] + Uracil [extracellular space] -> H+ [cytosol] + Uracil [cytosol]
   Genes: CHCC10675_ID_29_15

97. Urate permease
   H+ [extracellular space] + Urate [extracellular space] <-> H+ [cytosol] + Urate [cytosol]
   Genes: CHCC10675_ID_7_12

98. L-valine transport via ABC system
   ATP [cytosol] + H2O [cytosol] + L-Valine [extracellular space] -> ADP [cytosol] + H+ [cytosol] + Phosphate [cytosol] + L-Valine [cytosol]
   Genes: CHCC10675_ID_28_21 and CHCC10675_ID_32_67

99. L valine reversible transport via proton symport
   H+ [extracellular space] + L-Valine [extracellular space] <-> H+ [cytosol] + L-Valine [cytosol]
   Genes: CHCC10675_ID_29_25 or CHCC10675_ID_82_1

100. Xanthine transport in via proton symport
   H+ [extracellular space] + Xanthine [extracellular space] -> H+ [cytosol] + Xanthine [cytosol]
   Genes: CHCC10675_ID_7_12

101. D-xylose transport via ABC system
   ATP [cytosol] + H2O [cytosol] + D-Xylose [extracellular space] -> ADP [cytosol] + H+ [cytosol] + Phosphate [cytosol] + D-Xylose [cytosol]
   Genes: (CHCC10675_ID_28_19 and CHCC10675_ID_28_21) or (CHCC10675_ID_16_21 and CHCC10675_ID_17_2 and CHCC10675_ID_17_5)

102. D-xylose transport in via proton symport
   H+ [extracellular space] + D-Xylose [extracellular space] -> H+ [cytosol] + D-Xylose [cytosol]
   Genes: CHCC10675_ID_11_25

103. Acetoin transport via ABC system
   ATP [cytosol] + H2O [cytosol] + R Acetoin [extracellular space] -> ADP [cytosol] + H+ [cytosol] + Phosphate [cytosol] + R Acetoin [cytosol]
   Genes: CHCC10675_ID_1_35 and CHCC10675_ID_2_52 and CHCC10675_ID_31_8

104. Acetoin efflux  via ABC system
   ATP [cytosol] + H2O [cytosol] + R Acetoin [cytosol] -> ADP [cytosol] + H+ [cytosol] + Phosphate [cytosol] + R Acetoin [extracellular space]
   Genes: CHCC10675_ID_1_35 and CHCC10675_ID_2_52 and CHCC10675_ID_31_8

105. D-ribose transport via ABC system, EC 3.6.3.17
   ATP [cytosol] + H2O [cytosol] + D-Ribose [extracellular space] -> ADP [cytosol] + H+ [cytosol] + Phosphate [cytosol] + D-Ribose [cytosol]
   Genes: CHCC10675_ID_28_19 or CHCC10675_ID_49_21 or CHCC10675_ID_66_3 or (CHCC10675_ID_28_20 and CHCC10675_ID_49_21) or (CHCC10675_ID_29_50 and CHCC10675_ID_2_44) or (CHCC10675_ID_29_47 and CHCC10675_ID_29_48 and CHCC10675_ID_29_49 and CHCC10675_ID_29_50)

106. D ribose transport out via ABC system
   ATP [cytosol] + H2O [cytosol] + D-Ribose [cytosol] -> ADP [cytosol] + H+ [cytosol] + Phosphate [cytosol] + D-Ribose [extracellular space]
   Genes: CHCC10675_ID_29_47 and CHCC10675_ID_29_48 and CHCC10675_ID_29_49 and CHCC10675_ID_29_50

107. Zinc transport out via antiport
   Zinc [cytosol] + H+ [extracellular space] + Potassium [extracellular space] -> H+ [cytosol] + Potassium [cytosol] + Zinc [extracellular space]
   Genes: CHCC10675_ID_29_19

108. Zinc transport via ABC system, EC 3.6.3.5
   ATP [cytosol] + H2O [cytosol] + Zinc [extracellular space] -> ADP [cytosol] + H+ [cytosol] + Phosphate [cytosol] + Zinc [cytosol]
   Genes: CHCC10675_ID_12_1 or CHCC10675_ID_1_35 or CHCC10675_ID_42_14 or (CHCC10675_ID_28_5 and CHCC10675_ID_28_6 and CHCC10675_ID_28_7) or (CHCC10675_ID_38_28 and CHCC10675_ID_38_29 and CHCC10675_ID_38_30)

Genes: CHCC10675_ID_32_101, CHCC10675_ID_32_102, CHCC10675_ID_1_35, CHCC10675_ID_2_52, CHCC10675_ID_31_8, CHCC10675_ID_16_13, CHCC10675_ID_28_21, CHCC10675_ID_32_67, CHCC10675_ID_18_103, CHCC10675_ID_11_22, CHCC10675_ID_10_57, CHCC10675_ID_22_77, CHCC10675_ID_33_8, CHCC10675_ID_22_84, CHCC10675_ID_32_79, CHCC10675_ID_29_19, CHCC10675_ID_32_149, CHCC10675_ID_16_92, CHCC10675_ID_2_44, CHCC10675_ID_40_2, CHCC10675_ID_40_3, CHCC10675_ID_32_84, CHCC10675_ID_16_45, CHCC10675_ID_16_46, CHCC10675_ID_16_114, CHCC10675_ID_16_115, CHCC10675_ID_16_116, CHCC10675_ID_38_71, CHCC10675_ID_40_18, CHCC10675_ID_41_36, CHCC10675_ID_16_14, CHCC10675_ID_16_22, CHCC10675_ID_16_23, CHCC10675_ID_16_24, CHCC10675_ID_16_26, CHCC10675_ID_11_5, CHCC10675_ID_16_18, CHCC10675_ID_32_164, CHCC10675_ID_32_165, CHCC10675_ID_16_42, CHCC10675_ID_61_9, CHCC10675_ID_2_47, CHCC10675_ID_2_38, CHCC10675_ID_58_21, CHCC10675_ID_10_56, CHCC10675_ID_58_20, CHCC10675_ID_58_22, CHCC10675_ID_59_11, CHCC10675_ID_16_93, CHCC10675_ID_76_17, CHCC10675_ID_2_15, CHCC10675_ID_2_16, CHCC10675_ID_2_17, CHCC10675_ID_76_18, CHCC10675_ID_27_82, CHCC10675_ID_39_20, CHCC10675_ID_11_77, CHCC10675_ID_11_78, CHCC10675_ID_10_50, CHCC10675_ID_29_98, CHCC10675_ID_37_5, CHCC10675_ID_1_37, CHCC10675_ID_32_13, CHCC10675_ID_39_16, CHCC10675_ID_29_25, CHCC10675_ID_82_1, CHCC10675_ID_71_24, CHCC10675_ID_71_25, CHCC10675_ID_71_26, CHCC10675_ID_23_34, CHCC10675_ID_88_6, CHCC10675_ID_88_7, CHCC10675_ID_23_20, CHCC10675_ID_11_31, CHCC10675_ID_29_97, CHCC10675_ID_29_96, CHCC10675_ID_16_48, CHCC10675_ID_16_49, CHCC10675_ID_16_53, CHCC10675_ID_11_44, CHCC10675_ID_12_1, CHCC10675_ID_28_7, CHCC10675_ID_42_14, CHCC10675_ID_28_5, CHCC10675_ID_28_6, CHCC10675_ID_32_25, CHCC10675_ID_32_27, CHCC10675_ID_22_4, CHCC10675_ID_7_78, CHCC10675_ID_10_11, CHCC10675_ID_22_7, CHCC10675_ID_37_10, CHCC10675_ID_2_51, CHCC10675_ID_39_1, CHCC10675_ID_58_12, CHCC10675_ID_58_10, CHCC10675_ID_58_7, CHCC10675_ID_58_9, CHCC10675_ID_28_19, CHCC10675_ID_49_21, CHCC10675_ID_66_3, CHCC10675_ID_28_20, CHCC10675_ID_29_50, CHCC10675_ID_29_47, CHCC10675_ID_29_48, CHCC10675_ID_29_49, CHCC10675_ID_45_22, CHCC10675_ID_16_21, CHCC10675_ID_17_1, CHCC10675_ID_17_5, CHCC10675_ID_32_48, CHCC10675_ID_35_5, CHCC10675_ID_35_6, CHCC10675_ID_35_7, CHCC10675_ID_35_8, CHCC10675_ID_7_28, CHCC10675_ID_85_4, CHCC10675_ID_29_15, CHCC10675_ID_7_12, CHCC10675_ID_17_2, CHCC10675_ID_11_25, CHCC10675_ID_38_28, CHCC10675_ID_38_29, CHCC10675_ID_38_30

Subsystem: Transport